One subsystem of filtered-Reactions.tbl (DriesClose/Validation-PaRMMoSaHN), a genome-scale metabolic model of an organism or community that the file does not name: 11 reactions and 7 genes.

1. 5,6-Dihydrouracil:NADP+ oxidoreductase, EC 1.3.1.2
   NADP + Hydrouracil ⇌ H+ + NADPH + Uracil  (cytosol)
   Genes: EGBHEG_02130 or EGBHEG_20880 or EGBHEG_26135

2. 5,6-Dihydrothymine:NADP+ oxidoreductase, EC 1.3.1.2
   NADP + Dihydrothymine ⇌ H+ + NADPH + Thymine  (cytosol)
   Genes: EGBHEG_02130 or EGBHEG_20880 or EGBHEG_26135

3. 5,6-Dihydrouracil amidohydrolase, EC 3.5.2.2
   H2O + Hydrouracil → H+ + 3-Ureidopropanoate  (cytosol)
   Genes: EGBHEG_00985 or EGBHEG_01130

4. N-Carbamoyl-beta-alanine amidohydrolase, EC 3.5.1.6
   H2O + 2 H+ + 3-Ureidopropanoate → CO2 + NH3 + beta-Alanine  (cytosol)
   Genes: EGBHEG_00865 or EGBHEG_00995

5. 5,6-Dihydrothymine amidohydrolase, EC 3.5.2.2
   H2O + Dihydrothymine ⇌ H+ + 3-Ureidoisobutyrate  (cytosol)
   Genes: EGBHEG_00985 or EGBHEG_01130

6. 3-Ureidoisobutyrate amidohydrolase, EC 3.5.1.6
   H2O + 2 H+ + 3-Ureidoisobutyrate → CO2 + NH3 + 3-Aminoisobutanoate  (cytosol)
   Genes: EGBHEG_00865 or EGBHEG_00995

7. 3-Ureidoisobutyrate amidohydrolase, EC 3.5.1.6
   H2O + 2 H+ + 3-Ureidoisobutyrate → CO2 + NH3 + D-3-Amino-isobutanoate  (cytosol)
   Genes: EGBHEG_00865 or EGBHEG_00995

8. 3-Ureidoisobutyrate amidohydrolase, EC 3.5.1.6
   H2O + 2 H+ + 3-Ureidoisobutyrate → CO2 + NH3 + L-3-Amino-isobutyrate  (cytosol)
   Genes: EGBHEG_00865 or EGBHEG_00995

9. 5,6-dihydro-5-fluorouracil:NADP+ 5-oxidoreductase, EC 1.3.1.2
   H+ + NADPH + 5-FU ⇌ NADP + 5-Fluorodihydrouracil  (cytosol)
   Genes: EGBHEG_02130 or EGBHEG_20880 or EGBHEG_26135

10. 5,6-dihydro-5-fluorouracil amidohydrolase, EC 3.5.2.2
   H2O + 5-Fluorodihydrouracil ⇌ H+ + 2-Fluoro-3-ureidopropionic acid  (cytosol)
   Genes: EGBHEG_00985 or EGBHEG_01130

11. alpha-fluoro-beta-ureidopropionic acid amidohydrolase, EC 3.5.1.6
   H2O + 2 H+ + 2-Fluoro-3-ureidopropionic acid → CO2 + NH3 + alpha-Fluoro-beta-alanine  (cytosol)
   Genes: EGBHEG_00865 or EGBHEG_00995

Genes: EGBHEG_00865, EGBHEG_00995, EGBHEG_02130, EGBHEG_20880, EGBHEG_26135, EGBHEG_00985, EGBHEG_01130

Subsystem: uracil degradation I (reductive)